One subsystem of AGORA2 Proteus mirabilis HI4320, a genome-scale metabolic model of Proteus mirabilis HI4320, version 2.01: 15 reactions and 16 genes.
Reactions are grouped by the subsystem they have in other AGORA2 strains.

1. Erythrose 4-phosphate dehydrogenase, EC 1.2.1.72
   D-Erythrose 4-phosphate + H2O + NAD+ <-> 4-Phospho-D-erythronate + 2 H+ + NADH  (cytoplasm)
   Genes: 529507.6.1452.peg

2. Erythronate 4-phosphate (4per) dehydrogenase, EC 1.1.1.290
   4-Phospho-D-erythronate + NAD+ <-> H+ + NADH + 2-Oxo-3-hydroxy-4-phosphobutanoate  (cytoplasm)
   Genes: 529507.6.1741_3.peg or 529507.6.1904_4.peg or 529507.6.1982_4.peg

3. O-Phospho-4-hydroxy-L-threonine:2-oxoglutarate aminotransferase, EC 2.6.1.52
   L-glutamate + 2-Oxo-3-hydroxy-4-phosphobutanoate <-> 2-Oxoglutarate + O-Phospho-4-hydroxy-L-threonine  (cytoplasm)
   Genes: 529507.6.694.peg

4. 4-Hydroxy-L-threonine synthase, EC 4.2.3.1
   H2O + O-Phospho-4-hydroxy-L-threonine -> 4-Hydroxy-L-threonine + phosphate  (cytoplasm)
   Genes: thrC or thrC

5. NAD-dependent threonine 4-phosphate dehydrogenase, EC 1.1.1.262
   NAD+ + O-Phospho-4-hydroxy-L-threonine <-> 2-Amino-3-oxo-4-phosphonooxybutyrate + H+ + NADH  (cytoplasm)
   Genes: 529507.6.2280_6.peg

6. 4-hydroxythreonine-4-phosphate dehydrogenase, EC 1.1.1.262
   2-Amino-3-oxo-4-phosphonooxybutyrate + H+ -> 3-Amino-2-oxopropyl phosphate + CO2  (cytoplasm)
   Genes: pdxA

7. pyridoxine 5-phosphate synthase, EC 2.6.99.2
   3-Amino-2-oxopropyl phosphate + 1-deoxy-D-xylulose 5-phosphate -> 2 H2O + H+ + Pyridoxine 5-phosphate + phosphate  (cytoplasm)
   Genes: 529507.6.1838.peg

8. Pyridoxine 5-Phosphate Oxidase, EC 1.4.3.5
   O2 + Pyridoxine 5-phosphate -> Hydrogen peroxide + Pyridoxal 5-phosphate  (cytoplasm)
   Genes: 529507.6.1336.peg

9. Pyridoxal 5-Phosphate Phosphatase, EC 3.1.3.74
   H2O + Pyridoxal 5-phosphate -> phosphate + Pyridoxal  (cytoplasm)
   Genes: 529507.6.584_16.peg

10. Pyridoxal Kinase, EC 2.7.1.35
   ATP + Pyridoxal -> ADP + H+ + Pyridoxal 5-phosphate  (cytoplasm)
   Genes: 529507.6.1334_11.peg

11. pyridoxine 5-phosphate oxidase (anaerboic, EC 1.4.3.5
   NAD+ + Pyridoxine 5-phosphate -> H+ + NADH + Pyridoxal 5-phosphate  (cytoplasm)

12. 4-(phosphonooxy)threonine:NAD oxidoreductase
   NAD+ + O-Phospho-4-hydroxy-L-threonine <-> 3-Amino-2-oxopropyl phosphate + CO2 + NADH  (cytoplasm)
   Genes: pdxA

13. Pyridoxamine Kinase, EC 2.7.1.35
   ATP + Pyridoxamine -> ADP + H+ + Pyridoxamine 5-phosphate  (cytoplasm)
   Genes: pdxY or pdxY or thrB or thrB

14. Pyridoxamine 5-Phosphate Oxidase, EC 1.4.3.5
   H2O + O2 + Pyridoxamine 5-phosphate -> Hydrogen peroxide + Ammonium + Pyridoxal 5-phosphate  (cytoplasm)
   Genes: pdxH or PMI_RS05975

15. Pyridoxine Kinase, EC 2.7.1.35
   ATP + Pyridoxine -> ADP + H+ + Pyridoxine 5-phosphate  (cytoplasm)
   Genes: pdxY or pdxY or thrB or thrB

Genes: thrC, pdxA, 529507.6.1452.peg, 529507.6.694.peg, 529507.6.1336.peg, 529507.6.1838.peg, 529507.6.1741_3.peg, 529507.6.1904_4.peg, 529507.6.1982_4.peg, 529507.6.2280_6.peg, pdxH, PMI_RS05975, pdxY, thrB, 529507.6.1334_11.peg, 529507.6.584_16.peg

Subsystem: Vitamin B6 metabolism